Biosynthesis of various plant secondary metabolites - Alcanivorax sp. NBRC 101098
KEGG pathway aln00999
Organism: Alcanivorax sp. NBRC 101098 (Prokaryotes > Bacteria > other Gammaproteobacteria > Alcanivorax)
Derived from the reference map by orthology, which does not show that the pathway is active here.
Class: Metabolism > Biosynthesis of other secondary metabolites

Reactions
* L-Methionine => S-Adenosyl-L-methionine. Orthophosphate + Diphosphate + S-Adenosyl-L-methionine <=> ATP + L-Methionine + H2O (R00177, EC 2.5.1.6). Catalysed by S-adenosylmethionine synthetase: AS19_26770.
* 3-Dehydroshikimate => 3,5-Dehydroshikimate. 3-Dehydroshikimate + NADP+ <=> 3,5-Dehydroshikimate + NADPH + H+ (R12885, EC 1.1.1.25). Catalysed by shikimate dehydrogenase: AS19_01400.
